28037.232 (emmamglass/PATHGENN): Ethylbenzene degradation
Organism: Streptococcus mitis
4 reactions and 1 gene.
The model file names no subsystems; reactions are grouped by the subsystem or pathway that their identifiers have in BiGG, VMH, KEGG or MetaCyc, so a group may be only a fragment of its pathway.
Identifiers like alt:ambt_18035 are KEGG genes, often of other species, which seem to stand in for this genome's matching genes.

reaction | equation | compartment | EC | gene rule | PMID
rxn03724_c: rxn03724 | Ethylenzene => Styrene + 2 H+ | cytosol | 1.14.12.12 | alt:ambt_18035 | -
rxn11656_c: rxn11656 | NADH + O2 + H+ + Ethylenzene => (S)-1-Phenylethanol + H2O + NAD | cytosol | 1.14.12.12 | alt:ambt_18035 | -
rxn11657_c: rxn11657 | NADH + O2 + H+ + (S)-1-Phenylethanol => Acetophenone + 2 H2O + NAD | cytosol | 1.14.12.12 | alt:ambt_18035 | -
rxn03727_c: rxn03727 | O2 + 2 Acetophenone => 2 2-Hydroxyacetophenone | cytosol | 1.14.12.12 | alt:ambt_18035 | -